Organism: Homo sapiens

Associated metabolites:
TG(18:2(9Z,12Z)/20:4(8Z,11Z,14Z,17Z)/22:4(7Z,10Z,13Z,16Z)) (PMID 22342675); TG(18:2(9Z,12Z)/20:4(8Z,11Z,14Z,17Z)/22:5(4Z,7Z,10Z,13Z,16Z)) (PMID 22342675); TG(18:2(9Z,12Z)/20:4(8Z,11Z,14Z,17Z)/18:3(9Z,12Z,15Z)) (PMID 22342675); TG(18:2(9Z,12Z)/20:4(8Z,11Z,14Z,17Z)/18:4(6Z,9Z,12Z,15Z)) (PMID 22342675); TG(18:2(9Z,12Z)/20:4(8Z,11Z,14Z,17Z)/20:4(8Z,11Z,14Z,17Z)) (PMID 22342675); TG(18:2(9Z,12Z)/20:4(8Z,11Z,14Z,17Z)/20:5(5Z,8Z,11Z,14Z,17Z)) (PMID 22342675); TG(18:2(9Z,12Z)/20:4(8Z,11Z,14Z,17Z)/22:5(7Z,10Z,13Z,16Z,19Z)) (PMID 22342675); TG(18:2(9Z,12Z)/20:4(8Z,11Z,14Z,17Z)/22:6(4Z,7Z,10Z,13Z,16Z,19Z)) (PMID 22342675); TG(18:2(9Z,12Z)/20:4(8Z,11Z,14Z,17Z)/O-18:0) (PMID 22342675); TG(18:2(9Z,12Z)/20:5(5Z,8Z,11Z,14Z,17Z)/18:2(9Z,12Z)) (PMID 22342675); TG(18:2(9Z,12Z)/20:5(5Z,8Z,11Z,14Z,17Z)/18:3(6Z,9Z,12Z)) (PMID 22342675); TG(18:2(9Z,12Z)/20:5(5Z,8Z,11Z,14Z,17Z)/20:2n6) (PMID 22342675); TG(18:2(9Z,12Z)/20:5(5Z,8Z,11Z,14Z,17Z)/20:3n6) (PMID 22342675); TG(18:2(9Z,12Z)/20:5(5Z,8Z,11Z,14Z,17Z)/20:4(5Z,8Z,11Z,14Z)) (PMID 22342675); TG(18:2(9Z,12Z)/20:5(5Z,8Z,11Z,14Z,17Z)/22:2(13Z,16Z)) (PMID 22342675); TG(18:2(9Z,12Z)/20:5(5Z,8Z,11Z,14Z,17Z)/22:4(7Z,10Z,13Z,16Z)) (PMID 22342675); TG(18:2(9Z,12Z)/20:5(5Z,8Z,11Z,14Z,17Z)/22:5(4Z,7Z,10Z,13Z,16Z)) (PMID 22342675); TG(18:2(9Z,12Z)/20:5(5Z,8Z,11Z,14Z,17Z)/18:3(9Z,12Z,15Z)) (PMID 22342675); TG(18:2(9Z,12Z)/20:5(5Z,8Z,11Z,14Z,17Z)/18:4(6Z,9Z,12Z,15Z)) (PMID 22342675); TG(18:2(9Z,12Z)/20:5(5Z,8Z,11Z,14Z,17Z)/20:4(8Z,11Z,14Z,17Z)) (PMID 22342675); TG(18:2(9Z,12Z)/20:5(5Z,8Z,11Z,14Z,17Z)/20:5(5Z,8Z,11Z,14Z,17Z)) (PMID 22342675); TG(18:2(9Z,12Z)/20:5(5Z,8Z,11Z,14Z,17Z)/22:5(7Z,10Z,13Z,16Z,19Z)) (PMID 22342675); TG(18:2(9Z,12Z)/20:5(5Z,8Z,11Z,14Z,17Z)/22:6(4Z,7Z,10Z,13Z,16Z,19Z)) (PMID 22342675); TG(18:2(9Z,12Z)/20:5(5Z,8Z,11Z,14Z,17Z)/O-18:0) (PMID 22342675); TG(18:2(9Z,12Z)/22:5(7Z,10Z,13Z,16Z,19Z)/18:2(9Z,12Z)) (PMID 22342675); TG(18:2(9Z,12Z)/22:5(7Z,10Z,13Z,16Z,19Z)/18:3(6Z,9Z,12Z)) (PMID 22342675); TG(18:2(9Z,12Z)/22:5(7Z,10Z,13Z,16Z,19Z)/20:2n6) (PMID 22342675); TG(18:2(9Z,12Z)/22:5(7Z,10Z,13Z,16Z,19Z)/20:3n6) (PMID 22342675); TG(18:2(9Z,12Z)/22:5(7Z,10Z,13Z,16Z,19Z)/20:4(5Z,8Z,11Z,14Z)) (PMID 22342675); TG(18:2(9Z,12Z)/22:5(7Z,10Z,13Z,16Z,19Z)/22:2(13Z,16Z)) (PMID 22342675); TG(18:2(9Z,12Z)/22:5(7Z,10Z,13Z,16Z,19Z)/22:4(7Z,10Z,13Z,16Z)) (PMID 22342675); TG(18:2(9Z,12Z)/22:5(7Z,10Z,13Z,16Z,19Z)/22:5(4Z,7Z,10Z,13Z,16Z)) (PMID 22342675); TG(18:2(9Z,12Z)/22:5(7Z,10Z,13Z,16Z,19Z)/18:3(9Z,12Z,15Z)) (PMID 22342675); TG(18:2(9Z,12Z)/22:5(7Z,10Z,13Z,16Z,19Z)/18:4(6Z,9Z,12Z,15Z)) (PMID 22342675); TG(18:2(9Z,12Z)/22:5(7Z,10Z,13Z,16Z,19Z)/20:4(8Z,11Z,14Z,17Z)) (PMID 22342675); TG(18:2(9Z,12Z)/22:5(7Z,10Z,13Z,16Z,19Z)/20:5(5Z,8Z,11Z,14Z,17Z)) (PMID 22342675); TG(18:2(9Z,12Z)/22:5(7Z,10Z,13Z,16Z,19Z)/22:5(7Z,10Z,13Z,16Z,19Z)) (PMID 22342675); TG(18:2(9Z,12Z)/22:5(7Z,10Z,13Z,16Z,19Z)/22:6(4Z,7Z,10Z,13Z,16Z,19Z)) (PMID 22342675); TG(18:2(9Z,12Z)/22:5(7Z,10Z,13Z,16Z,19Z)/O-18:0) (PMID 22342675); TG(18:2(9Z,12Z)/22:6(4Z,7Z,10Z,13Z,16Z,19Z)/18:2(9Z,12Z)) (PMID 22342675); TG(18:2(9Z,12Z)/22:6(4Z,7Z,10Z,13Z,16Z,19Z)/18:3(6Z,9Z,12Z)) (PMID 22342675); TG(18:2(9Z,12Z)/22:6(4Z,7Z,10Z,13Z,16Z,19Z)/20:2n6) (PMID 22342675); TG(18:2(9Z,12Z)/22:6(4Z,7Z,10Z,13Z,16Z,19Z)/20:3n6) (PMID 22342675); TG(18:2(9Z,12Z)/22:6(4Z,7Z,10Z,13Z,16Z,19Z)/20:4(5Z,8Z,11Z,14Z)) (PMID 22342675); TG(18:2(9Z,12Z)/22:6(4Z,7Z,10Z,13Z,16Z,19Z)/22:2(13Z,16Z)) (PMID 22342675); TG(18:2(9Z,12Z)/22:6(4Z,7Z,10Z,13Z,16Z,19Z)/22:4(7Z,10Z,13Z,16Z)) (PMID 22342675); TG(18:2(9Z,12Z)/22:6(4Z,7Z,10Z,13Z,16Z,19Z)/22:5(4Z,7Z,10Z,13Z,16Z)) (PMID 22342675); TG(18:2(9Z,12Z)/22:6(4Z,7Z,10Z,13Z,16Z,19Z)/18:3(9Z,12Z,15Z)) (PMID 22342675); TG(18:2(9Z,12Z)/22:6(4Z,7Z,10Z,13Z,16Z,19Z)/18:4(6Z,9Z,12Z,15Z)) (PMID 22342675); TG(18:2(9Z,12Z)/22:6(4Z,7Z,10Z,13Z,16Z,19Z)/20:4(8Z,11Z,14Z,17Z)) (PMID 22342675); TG(18:2(9Z,12Z)/22:6(4Z,7Z,10Z,13Z,16Z,19Z)/20:5(5Z,8Z,11Z,14Z,17Z)) (PMID 22342675); TG(18:2(9Z,12Z)/22:6(4Z,7Z,10Z,13Z,16Z,19Z)/22:5(7Z,10Z,13Z,16Z,19Z)) (PMID 22342675); TG(18:2(9Z,12Z)/22:6(4Z,7Z,10Z,13Z,16Z,19Z)/22:6(4Z,7Z,10Z,13Z,16Z,19Z)) (PMID 22342675); TG(18:2(9Z,12Z)/22:6(4Z,7Z,10Z,13Z,16Z,19Z)/O-18:0) (PMID 22342675); TG(18:2(9Z,12Z)/O-18:0/18:2(9Z,12Z)) (PMID 22342675); TG(18:2(9Z,12Z)/O-18:0/18:3(6Z,9Z,12Z)) (PMID 22342675); TG(18:2(9Z,12Z)/O-18:0/20:2n6) (PMID 22342675); TG(18:2(9Z,12Z)/O-18:0/20:3n6) (PMID 22342675); TG(18:2(9Z,12Z)/O-18:0/20:4(5Z,8Z,11Z,14Z)) (PMID 22342675); TG(18:2(9Z,12Z)/O-18:0/22:2(13Z,16Z)) (PMID 22342675); TG(18:2(9Z,12Z)/O-18:0/22:4(7Z,10Z,13Z,16Z)) (PMID 22342675); TG(18:2(9Z,12Z)/O-18:0/22:5(4Z,7Z,10Z,13Z,16Z)) (PMID 22342675); TG(18:2(9Z,12Z)/O-18:0/18:3(9Z,12Z,15Z)) (PMID 22342675); TG(18:2(9Z,12Z)/O-18:0/18:4(6Z,9Z,12Z,15Z)) (PMID 22342675); TG(18:2(9Z,12Z)/O-18:0/20:4(8Z,11Z,14Z,17Z)) (PMID 22342675); TG(18:2(9Z,12Z)/O-18:0/20:5(5Z,8Z,11Z,14Z,17Z)) (PMID 22342675); TG(18:2(9Z,12Z)/O-18:0/22:5(7Z,10Z,13Z,16Z,19Z)) (PMID 22342675); TG(18:2(9Z,12Z)/O-18:0/22:6(4Z,7Z,10Z,13Z,16Z,19Z)) (PMID 22342675); TG(18:3(6Z,9Z,12Z)/14:0/18:3(6Z,9Z,12Z)) (PMID 22342675); TG(18:3(6Z,9Z,12Z)/14:0/20:2n6) (PMID 22342675); TG(18:3(6Z,9Z,12Z)/14:0/20:3n6) (PMID 22342675); TG(18:3(6Z,9Z,12Z)/14:0/20:4(5Z,8Z,11Z,14Z)) (PMID 22342675); TG(18:3(6Z,9Z,12Z)/14:0/22:2(13Z,16Z)) (PMID 22342675); TG(18:3(6Z,9Z,12Z)/14:0/22:4(7Z,10Z,13Z,16Z)) (PMID 22342675); TG(18:3(6Z,9Z,12Z)/14:0/22:5(4Z,7Z,10Z,13Z,16Z)) (PMID 22342675); TG(18:3(6Z,9Z,12Z)/14:0/18:3(9Z,12Z,15Z)) (PMID 22342675); TG(18:3(6Z,9Z,12Z)/14:0/18:4(6Z,9Z,12Z,15Z)) (PMID 22342675); TG(18:3(6Z,9Z,12Z)/14:0/20:4(8Z,11Z,14Z,17Z)) (PMID 22342675); TG(18:3(6Z,9Z,12Z)/14:0/20:5(5Z,8Z,11Z,14Z,17Z)) (PMID 22342675); TG(18:3(6Z,9Z,12Z)/14:0/22:5(7Z,10Z,13Z,16Z,19Z)) (PMID 22342675); TG(18:3(6Z,9Z,12Z)/14:0/22:6(4Z,7Z,10Z,13Z,16Z,19Z)) (PMID 22342675); TG(18:3(6Z,9Z,12Z)/14:0/O-18:0) (PMID 22342675); TG(18:3(6Z,9Z,12Z)/15:0/18:3(6Z,9Z,12Z)) (PMID 22342675); TG(18:3(6Z,9Z,12Z)/15:0/20:2n6) (PMID 22342675); TG(18:3(6Z,9Z,12Z)/15:0/20:3n6) (PMID 22342675); TG(18:3(6Z,9Z,12Z)/15:0/20:4(5Z,8Z,11Z,14Z)) (PMID 22342675); TG(18:3(6Z,9Z,12Z)/15:0/22:2(13Z,16Z)) (PMID 22342675); TG(18:3(6Z,9Z,12Z)/15:0/22:4(7Z,10Z,13Z,16Z)) (PMID 22342675); TG(18:3(6Z,9Z,12Z)/15:0/22:5(4Z,7Z,10Z,13Z,16Z)) (PMID 22342675); TG(18:3(6Z,9Z,12Z)/15:0/18:3(9Z,12Z,15Z)) (PMID 22342675); TG(18:3(6Z,9Z,12Z)/15:0/18:4(6Z,9Z,12Z,15Z)) (PMID 22342675); TG(18:3(6Z,9Z,12Z)/15:0/20:4(8Z,11Z,14Z,17Z)) (PMID 22342675); TG(18:3(6Z,9Z,12Z)/15:0/20:5(5Z,8Z,11Z,14Z,17Z)) (PMID 22342675); TG(18:3(6Z,9Z,12Z)/15:0/22:5(7Z,10Z,13Z,16Z,19Z)) (PMID 22342675); TG(18:3(6Z,9Z,12Z)/15:0/22:6(4Z,7Z,10Z,13Z,16Z,19Z)) (PMID 22342675); TG(18:3(6Z,9Z,12Z)/15:0/O-18:0) (PMID 22342675); TG(18:3(6Z,9Z,12Z)/16:0/18:3(6Z,9Z,12Z)) (PMID 22342675); TG(18:3(6Z,9Z,12Z)/16:0/20:2n6) (PMID 22342675); TG(18:3(6Z,9Z,12Z)/16:0/20:3n6) (PMID 22342675); TG(18:3(6Z,9Z,12Z)/16:0/20:4(5Z,8Z,11Z,14Z)) (PMID 22342675); TG(18:3(6Z,9Z,12Z)/16:0/22:2(13Z,16Z)) (PMID 22342675); TG(18:3(6Z,9Z,12Z)/16:0/22:4(7Z,10Z,13Z,16Z)) (PMID 22342675); TG(18:3(6Z,9Z,12Z)/16:0/22:5(4Z,7Z,10Z,13Z,16Z)) (PMID 22342675); TG(18:3(6Z,9Z,12Z)/16:0/18:3(9Z,12Z,15Z)) (PMID 22342675); TG(18:3(6Z,9Z,12Z)/16:0/18:4(6Z,9Z,12Z,15Z)) (PMID 22342675); TG(18:3(6Z,9Z,12Z)/16:0/20:4(8Z,11Z,14Z,17Z)) (PMID 22342675); TG(18:3(6Z,9Z,12Z)/16:0/20:5(5Z,8Z,11Z,14Z,17Z)) (PMID 22342675); TG(18:3(6Z,9Z,12Z)/16:0/22:5(7Z,10Z,13Z,16Z,19Z)) (PMID 22342675); TG(18:3(6Z,9Z,12Z)/16:0/22:6(4Z,7Z,10Z,13Z,16Z,19Z)) (PMID 22342675); TG(18:3(6Z,9Z,12Z)/16:0/O-18:0) (PMID 22342675); TG(18:3(6Z,9Z,12Z)/18:0/18:3(6Z,9Z,12Z)) (PMID 22342675); TG(18:3(6Z,9Z,12Z)/18:0/20:2n6) (PMID 22342675); TG(18:3(6Z,9Z,12Z)/18:0/20:3n6) (PMID 22342675); TG(18:3(6Z,9Z,12Z)/18:0/20:4(5Z,8Z,11Z,14Z)) (PMID 22342675); TG(18:3(6Z,9Z,12Z)/18:0/22:2(13Z,16Z)) (PMID 22342675); TG(18:3(6Z,9Z,12Z)/18:0/22:4(7Z,10Z,13Z,16Z)) (PMID 22342675); TG(18:3(6Z,9Z,12Z)/18:0/22:5(4Z,7Z,10Z,13Z,16Z)) (PMID 22342675); TG(18:3(6Z,9Z,12Z)/18:0/18:3(9Z,12Z,15Z)) (PMID 22342675); TG(18:3(6Z,9Z,12Z)/18:0/18:4(6Z,9Z,12Z,15Z)) (PMID 22342675); TG(18:3(6Z,9Z,12Z)/18:0/20:4(8Z,11Z,14Z,17Z)) (PMID 22342675); TG(18:3(6Z,9Z,12Z)/18:0/20:5(5Z,8Z,11Z,14Z,17Z)) (PMID 22342675); TG(18:3(6Z,9Z,12Z)/18:0/22:5(7Z,10Z,13Z,16Z,19Z)) (PMID 22342675); TG(18:3(6Z,9Z,12Z)/18:0/22:6(4Z,7Z,10Z,13Z,16Z,19Z)) (PMID 22342675); TG(18:3(6Z,9Z,12Z)/18:0/O-18:0) (PMID 22342675); TG(18:3(6Z,9Z,12Z)/20:0/18:3(6Z,9Z,12Z)) (PMID 22342675); TG(18:3(6Z,9Z,12Z)/20:0/20:2n6) (PMID 22342675); TG(18:3(6Z,9Z,12Z)/20:0/20:3n6) (PMID 22342675); TG(18:3(6Z,9Z,12Z)/20:0/20:4(5Z,8Z,11Z,14Z)) (PMID 22342675); TG(18:3(6Z,9Z,12Z)/20:0/22:2(13Z,16Z)) (PMID 22342675); TG(18:3(6Z,9Z,12Z)/20:0/22:4(7Z,10Z,13Z,16Z)) (PMID 22342675); TG(18:3(6Z,9Z,12Z)/20:0/22:5(4Z,7Z,10Z,13Z,16Z)) (PMID 22342675); TG(18:3(6Z,9Z,12Z)/20:0/18:3(9Z,12Z,15Z)) (PMID 22342675); TG(18:3(6Z,9Z,12Z)/20:0/18:4(6Z,9Z,12Z,15Z)) (PMID 22342675); TG(18:3(6Z,9Z,12Z)/20:0/20:4(8Z,11Z,14Z,17Z)) (PMID 22342675); TG(18:3(6Z,9Z,12Z)/20:0/20:5(5Z,8Z,11Z,14Z,17Z)) (PMID 22342675); TG(18:3(6Z,9Z,12Z)/20:0/22:5(7Z,10Z,13Z,16Z,19Z)) (PMID 22342675); TG(18:3(6Z,9Z,12Z)/20:0/22:6(4Z,7Z,10Z,13Z,16Z,19Z)) (PMID 22342675); TG(18:3(6Z,9Z,12Z)/20:0/O-18:0) (PMID 22342675); TG(18:3(6Z,9Z,12Z)/22:0/18:3(6Z,9Z,12Z)) (PMID 22342675); TG(18:3(6Z,9Z,12Z)/22:0/20:2n6) (PMID 22342675); TG(18:3(6Z,9Z,12Z)/22:0/20:3n6) (PMID 22342675); TG(18:3(6Z,9Z,12Z)/22:0/20:4(5Z,8Z,11Z,14Z)) (PMID 22342675); TG(18:3(6Z,9Z,12Z)/22:0/22:2(13Z,16Z)) (PMID 22342675); TG(18:3(6Z,9Z,12Z)/22:0/22:4(7Z,10Z,13Z,16Z)) (PMID 22342675); TG(18:3(6Z,9Z,12Z)/22:0/22:5(4Z,7Z,10Z,13Z,16Z)) (PMID 22342675); TG(18:3(6Z,9Z,12Z)/22:0/18:3(9Z,12Z,15Z)) (PMID 22342675); TG(18:3(6Z,9Z,12Z)/22:0/18:4(6Z,9Z,12Z,15Z)) (PMID 22342675); TG(18:3(6Z,9Z,12Z)/22:0/20:4(8Z,11Z,14Z,17Z)) (PMID 22342675); TG(18:3(6Z,9Z,12Z)/22:0/20:5(5Z,8Z,11Z,14Z,17Z)) (PMID 22342675); TG(18:3(6Z,9Z,12Z)/22:0/22:5(7Z,10Z,13Z,16Z,19Z)) (PMID 22342675); TG(18:3(6Z,9Z,12Z)/22:0/22:6(4Z,7Z,10Z,13Z,16Z,19Z)) (PMID 22342675); TG(18:3(6Z,9Z,12Z)/22:0/O-18:0) (PMID 22342675); TG(18:3(6Z,9Z,12Z)/24:0/18:3(6Z,9Z,12Z)) (PMID 22342675); TG(18:3(6Z,9Z,12Z)/24:0/20:2n6) (PMID 22342675); TG(18:3(6Z,9Z,12Z)/24:0/20:3n6) (PMID 22342675); TG(18:3(6Z,9Z,12Z)/24:0/20:4(5Z,8Z,11Z,14Z)) (PMID 22342675); TG(18:3(6Z,9Z,12Z)/24:0/22:2(13Z,16Z)) (PMID 22342675); TG(18:3(6Z,9Z,12Z)/24:0/22:4(7Z,10Z,13Z,16Z)) (PMID 22342675); TG(18:3(6Z,9Z,12Z)/24:0/22:5(4Z,7Z,10Z,13Z,16Z)) (PMID 22342675); TG(18:3(6Z,9Z,12Z)/24:0/18:3(9Z,12Z,15Z)) (PMID 22342675); TG(18:3(6Z,9Z,12Z)/24:0/18:4(6Z,9Z,12Z,15Z)) (PMID 22342675); TG(18:3(6Z,9Z,12Z)/24:0/20:4(8Z,11Z,14Z,17Z)) (PMID 22342675); TG(18:3(6Z,9Z,12Z)/24:0/20:5(5Z,8Z,11Z,14Z,17Z)) (PMID 22342675); TG(18:3(6Z,9Z,12Z)/24:0/22:5(7Z,10Z,13Z,16Z,19Z)) (PMID 22342675); TG(18:3(6Z,9Z,12Z)/24:0/22:6(4Z,7Z,10Z,13Z,16Z,19Z)) (PMID 22342675); TG(18:3(6Z,9Z,12Z)/24:0/O-18:0) (PMID 22342675); TG(18:3(6Z,9Z,12Z)/14:1(9Z)/18:3(6Z,9Z,12Z)) (PMID 22342675); TG(18:3(6Z,9Z,12Z)/14:1(9Z)/20:2n6) (PMID 22342675); TG(18:3(6Z,9Z,12Z)/14:1(9Z)/20:3n6) (PMID 22342675); TG(18:3(6Z,9Z,12Z)/14:1(9Z)/20:4(5Z,8Z,11Z,14Z)) (PMID 22342675); TG(18:3(6Z,9Z,12Z)/14:1(9Z)/22:2(13Z,16Z)) (PMID 22342675); TG(18:3(6Z,9Z,12Z)/14:1(9Z)/22:4(7Z,10Z,13Z,16Z)) (PMID 22342675); TG(18:3(6Z,9Z,12Z)/14:1(9Z)/22:5(4Z,7Z,10Z,13Z,16Z)) (PMID 22342675); TG(18:3(6Z,9Z,12Z)/14:1(9Z)/18:3(9Z,12Z,15Z)) (PMID 22342675); TG(18:3(6Z,9Z,12Z)/14:1(9Z)/18:4(6Z,9Z,12Z,15Z)) (PMID 22342675); TG(18:3(6Z,9Z,12Z)/14:1(9Z)/20:4(8Z,11Z,14Z,17Z)) (PMID 22342675); TG(18:3(6Z,9Z,12Z)/14:1(9Z)/20:5(5Z,8Z,11Z,14Z,17Z)) (PMID 22342675); TG(18:3(6Z,9Z,12Z)/14:1(9Z)/22:5(7Z,10Z,13Z,16Z,19Z)) (PMID 22342675); TG(18:3(6Z,9Z,12Z)/14:1(9Z)/22:6(4Z,7Z,10Z,13Z,16Z,19Z)) (PMID 22342675); TG(18:3(6Z,9Z,12Z)/14:1(9Z)/O-18:0) (PMID 22342675); TG(18:3(6Z,9Z,12Z)/16:1(9Z)/18:3(6Z,9Z,12Z)) (PMID 22342675); TG(18:3(6Z,9Z,12Z)/16:1(9Z)/20:2n6) (PMID 22342675); TG(18:3(6Z,9Z,12Z)/16:1(9Z)/20:3n6) (PMID 22342675); TG(18:3(6Z,9Z,12Z)/16:1(9Z)/20:4(5Z,8Z,11Z,14Z)) (PMID 22342675); TG(18:3(6Z,9Z,12Z)/16:1(9Z)/22:2(13Z,16Z)) (PMID 22342675); TG(18:3(6Z,9Z,12Z)/16:1(9Z)/22:4(7Z,10Z,13Z,16Z)) (PMID 22342675); TG(18:3(6Z,9Z,12Z)/16:1(9Z)/22:5(4Z,7Z,10Z,13Z,16Z)) (PMID 22342675); TG(18:3(6Z,9Z,12Z)/16:1(9Z)/18:3(9Z,12Z,15Z)) (PMID 22342675); TG(18:3(6Z,9Z,12Z)/16:1(9Z)/18:4(6Z,9Z,12Z,15Z)) (PMID 22342675); TG(18:3(6Z,9Z,12Z)/16:1(9Z)/20:4(8Z,11Z,14Z,17Z)) (PMID 22342675); TG(18:3(6Z,9Z,12Z)/16:1(9Z)/20:5(5Z,8Z,11Z,14Z,17Z)) (PMID 22342675); TG(18:3(6Z,9Z,12Z)/16:1(9Z)/22:5(7Z,10Z,13Z,16Z,19Z)) (PMID 22342675); TG(18:3(6Z,9Z,12Z)/16:1(9Z)/22:6(4Z,7Z,10Z,13Z,16Z,19Z)) (PMID 22342675); TG(18:3(6Z,9Z,12Z)/16:1(9Z)/O-18:0) (PMID 22342675); TG(18:3(6Z,9Z,12Z)/18:1(11Z)/18:3(6Z,9Z,12Z)) (PMID 22342675); TG(18:3(6Z,9Z,12Z)/18:1(11Z)/20:2n6) (PMID 22342675); TG(18:3(6Z,9Z,12Z)/18:1(11Z)/20:3n6) (PMID 22342675); TG(18:3(6Z,9Z,12Z)/18:1(11Z)/20:4(5Z,8Z,11Z,14Z)) (PMID 22342675); TG(18:3(6Z,9Z,12Z)/18:1(11Z)/22:2(13Z,16Z)) (PMID 22342675); TG(18:3(6Z,9Z,12Z)/18:1(11Z)/22:4(7Z,10Z,13Z,16Z)) (PMID 22342675); TG(18:3(6Z,9Z,12Z)/18:1(11Z)/22:5(4Z,7Z,10Z,13Z,16Z)) (PMID 22342675); TG(18:3(6Z,9Z,12Z)/18:1(11Z)/18:3(9Z,12Z,15Z)) (PMID 22342675); TG(18:3(6Z,9Z,12Z)/18:1(11Z)/18:4(6Z,9Z,12Z,15Z)) (PMID 22342675); TG(18:3(6Z,9Z,12Z)/18:1(11Z)/20:4(8Z,11Z,14Z,17Z)) (PMID 22342675); TG(18:3(6Z,9Z,12Z)/18:1(11Z)/20:5(5Z,8Z,11Z,14Z,17Z)) (PMID 22342675); TG(18:3(6Z,9Z,12Z)/18:1(11Z)/22:5(7Z,10Z,13Z,16Z,19Z)) (PMID 22342675); TG(18:3(6Z,9Z,12Z)/18:1(11Z)/22:6(4Z,7Z,10Z,13Z,16Z,19Z)) (PMID 22342675); TG(18:3(6Z,9Z,12Z)/18:1(11Z)/O-18:0) (PMID 22342675); TG(18:3(6Z,9Z,12Z)/18:1(9Z)/18:3(6Z,9Z,12Z)) (PMID 22342675); TG(18:3(6Z,9Z,12Z)/18:1(9Z)/20:2n6) (PMID 22342675); TG(18:3(6Z,9Z,12Z)/18:1(9Z)/20:3n6) (PMID 22342675); TG(18:3(6Z,9Z,12Z)/18:1(9Z)/20:4(5Z,8Z,11Z,14Z)) (PMID 22342675); TG(18:3(6Z,9Z,12Z)/18:1(9Z)/22:2(13Z,16Z)) (PMID 22342675); TG(18:3(6Z,9Z,12Z)/18:1(9Z)/22:4(7Z,10Z,13Z,16Z)) (PMID 22342675); TG(18:3(6Z,9Z,12Z)/18:1(9Z)/22:5(4Z,7Z,10Z,13Z,16Z)) (PMID 22342675); TG(18:3(6Z,9Z,12Z)/18:1(9Z)/18:3(9Z,12Z,15Z)) (PMID 22342675); TG(18:3(6Z,9Z,12Z)/18:1(9Z)/18:4(6Z,9Z,12Z,15Z)) (PMID 22342675); TG(18:3(6Z,9Z,12Z)/18:1(9Z)/20:4(8Z,11Z,14Z,17Z)) (PMID 22342675); TG(18:3(6Z,9Z,12Z)/18:1(9Z)/20:5(5Z,8Z,11Z,14Z,17Z)) (PMID 22342675); TG(18:3(6Z,9Z,12Z)/18:1(9Z)/22:5(7Z,10Z,13Z,16Z,19Z)) (PMID 22342675); TG(18:3(6Z,9Z,12Z)/18:1(9Z)/22:6(4Z,7Z,10Z,13Z,16Z,19Z)) (PMID 22342675); TG(18:3(6Z,9Z,12Z)/18:1(9Z)/O-18:0) (PMID 22342675); TG(18:3(6Z,9Z,12Z)/20:1(11Z)/18:3(6Z,9Z,12Z)) (PMID 22342675); TG(18:3(6Z,9Z,12Z)/20:1(11Z)/20:2n6) (PMID 22342675); TG(18:3(6Z,9Z,12Z)/20:1(11Z)/20:3n6) (PMID 22342675); TG(18:3(6Z,9Z,12Z)/20:1(11Z)/20:4(5Z,8Z,11Z,14Z)) (PMID 22342675); TG(18:3(6Z,9Z,12Z)/20:1(11Z)/22:2(13Z,16Z)) (PMID 22342675); TG(18:3(6Z,9Z,12Z)/20:1(11Z)/22:4(7Z,10Z,13Z,16Z)) (PMID 22342675); TG(18:3(6Z,9Z,12Z)/20:1(11Z)/22:5(4Z,7Z,10Z,13Z,16Z)) (PMID 22342675); TG(18:3(6Z,9Z,12Z)/20:1(11Z)/18:3(9Z,12Z,15Z)) (PMID 22342675); TG(18:3(6Z,9Z,12Z)/20:1(11Z)/18:4(6Z,9Z,12Z,15Z)) (PMID 22342675); TG(18:3(6Z,9Z,12Z)/20:1(11Z)/20:4(8Z,11Z,14Z,17Z)) (PMID 22342675); TG(18:3(6Z,9Z,12Z)/20:1(11Z)/20:5(5Z,8Z,11Z,14Z,17Z)) (PMID 22342675); TG(18:3(6Z,9Z,12Z)/20:1(11Z)/22:5(7Z,10Z,13Z,16Z,19Z)) (PMID 22342675); TG(18:3(6Z,9Z,12Z)/20:1(11Z)/22:6(4Z,7Z,10Z,13Z,16Z,19Z)) (PMID 22342675); TG(18:3(6Z,9Z,12Z)/20:1(11Z)/O-18:0) (PMID 22342675); TG(18:3(6Z,9Z,12Z)/20:3(5Z,8Z,11Z)/18:3(6Z,9Z,12Z)) (PMID 22342675); TG(18:3(6Z,9Z,12Z)/20:3(5Z,8Z,11Z)/20:2n6) (PMID 22342675); TG(18:3(6Z,9Z,12Z)/20:3(5Z,8Z,11Z)/20:3n6) (PMID 22342675); TG(18:3(6Z,9Z,12Z)/20:3(5Z,8Z,11Z)/20:4(5Z,8Z,11Z,14Z)) (PMID 22342675); TG(18:3(6Z,9Z,12Z)/20:3(5Z,8Z,11Z)/22:2(13Z,16Z)) (PMID 22342675); TG(18:3(6Z,9Z,12Z)/20:3(5Z,8Z,11Z)/22:4(7Z,10Z,13Z,16Z)) (PMID 22342675); TG(18:3(6Z,9Z,12Z)/20:3(5Z,8Z,11Z)/22:5(4Z,7Z,10Z,13Z,16Z)) (PMID 22342675); TG(18:3(6Z,9Z,12Z)/20:3(5Z,8Z,11Z)/18:3(9Z,12Z,15Z)) (PMID 22342675); TG(18:3(6Z,9Z,12Z)/20:3(5Z,8Z,11Z)/18:4(6Z,9Z,12Z,15Z)) (PMID 22342675); TG(18:3(6Z,9Z,12Z)/20:3(5Z,8Z,11Z)/20:4(8Z,11Z,14Z,17Z)) (PMID 22342675); TG(18:3(6Z,9Z,12Z)/20:3(5Z,8Z,11Z)/20:5(5Z,8Z,11Z,14Z,17Z)) (PMID 22342675); TG(18:3(6Z,9Z,12Z)/20:3(5Z,8Z,11Z)/22:5(7Z,10Z,13Z,16Z,19Z)) (PMID 22342675); TG(18:3(6Z,9Z,12Z)/20:3(5Z,8Z,11Z)/22:6(4Z,7Z,10Z,13Z,16Z,19Z)) (PMID 22342675); TG(18:3(6Z,9Z,12Z)/20:3(5Z,8Z,11Z)/O-18:0) (PMID 22342675); TG(18:3(6Z,9Z,12Z)/22:1(13Z)/18:3(6Z,9Z,12Z)) (PMID 22342675); TG(18:3(6Z,9Z,12Z)/22:1(13Z)/20:2n6) (PMID 22342675); TG(18:3(6Z,9Z,12Z)/22:1(13Z)/20:3n6) (PMID 22342675); TG(18:3(6Z,9Z,12Z)/22:1(13Z)/20:4(5Z,8Z,11Z,14Z)) (PMID 22342675); TG(18:3(6Z,9Z,12Z)/22:1(13Z)/22:2(13Z,16Z)) (PMID 22342675); TG(18:3(6Z,9Z,12Z)/22:1(13Z)/22:4(7Z,10Z,13Z,16Z)) (PMID 22342675); TG(18:3(6Z,9Z,12Z)/22:1(13Z)/22:5(4Z,7Z,10Z,13Z,16Z)) (PMID 22342675); TG(18:3(6Z,9Z,12Z)/22:1(13Z)/18:3(9Z,12Z,15Z)) (PMID 22342675); TG(18:3(6Z,9Z,12Z)/22:1(13Z)/18:4(6Z,9Z,12Z,15Z)) (PMID 22342675); TG(18:3(6Z,9Z,12Z)/22:1(13Z)/20:4(8Z,11Z,14Z,17Z)) (PMID 22342675); TG(18:3(6Z,9Z,12Z)/22:1(13Z)/20:5(5Z,8Z,11Z,14Z,17Z)) (PMID 22342675); TG(18:3(6Z,9Z,12Z)/22:1(13Z)/22:5(7Z,10Z,13Z,16Z,19Z)) (PMID 22342675); TG(18:3(6Z,9Z,12Z)/22:1(13Z)/22:6(4Z,7Z,10Z,13Z,16Z,19Z)) (PMID 22342675); TG(18:3(6Z,9Z,12Z)/22:1(13Z)/O-18:0) (PMID 22342675); TG(18:3(6Z,9Z,12Z)/24:1(15Z)/18:3(6Z,9Z,12Z)) (PMID 22342675); TG(18:3(6Z,9Z,12Z)/24:1(15Z)/20:2n6) (PMID 22342675); TG(18:3(6Z,9Z,12Z)/24:1(15Z)/20:3n6) (PMID 22342675); TG(18:3(6Z,9Z,12Z)/24:1(15Z)/20:4(5Z,8Z,11Z,14Z)) (PMID 22342675); TG(18:3(6Z,9Z,12Z)/24:1(15Z)/22:2(13Z,16Z)) (PMID 22342675); TG(18:3(6Z,9Z,12Z)/24:1(15Z)/22:4(7Z,10Z,13Z,16Z)) (PMID 22342675); TG(18:3(6Z,9Z,12Z)/24:1(15Z)/22:5(4Z,7Z,10Z,13Z,16Z)) (PMID 22342675); TG(18:3(6Z,9Z,12Z)/24:1(15Z)/18:3(9Z,12Z,15Z)) (PMID 22342675); TG(18:3(6Z,9Z,12Z)/24:1(15Z)/18:4(6Z,9Z,12Z,15Z)) (PMID 22342675); TG(18:3(6Z,9Z,12Z)/24:1(15Z)/20:4(8Z,11Z,14Z,17Z)) (PMID 22342675); TG(18:3(6Z,9Z,12Z)/24:1(15Z)/20:5(5Z,8Z,11Z,14Z,17Z)) (PMID 22342675); TG(18:3(6Z,9Z,12Z)/24:1(15Z)/22:5(7Z,10Z,13Z,16Z,19Z)) (PMID 22342675); TG(18:3(6Z,9Z,12Z)/24:1(15Z)/22:6(4Z,7Z,10Z,13Z,16Z,19Z)) (PMID 22342675); TG(18:3(6Z,9Z,12Z)/24:1(15Z)/O-18:0) (PMID 22342675); TG(18:3(6Z,9Z,12Z)/18:2(9Z,12Z)/18:3(6Z,9Z,12Z)) (PMID 22342675); TG(18:3(6Z,9Z,12Z)/18:2(9Z,12Z)/20:2n6) (PMID 22342675); TG(18:3(6Z,9Z,12Z)/18:2(9Z,12Z)/20:3n6) (PMID 22342675); TG(18:3(6Z,9Z,12Z)/18:2(9Z,12Z)/20:4(5Z,8Z,11Z,14Z)) (PMID 22342675); TG(18:3(6Z,9Z,12Z)/18:2(9Z,12Z)/22:2(13Z,16Z)) (PMID 22342675); TG(18:3(6Z,9Z,12Z)/18:2(9Z,12Z)/22:4(7Z,10Z,13Z,16Z)) (PMID 22342675); TG(18:3(6Z,9Z,12Z)/18:2(9Z,12Z)/22:5(4Z,7Z,10Z,13Z,16Z)) (PMID 22342675); TG(18:3(6Z,9Z,12Z)/18:2(9Z,12Z)/18:3(9Z,12Z,15Z)) (PMID 22342675); TG(18:3(6Z,9Z,12Z)/18:2(9Z,12Z)/18:4(6Z,9Z,12Z,15Z)) (PMID 22342675); TG(18:3(6Z,9Z,12Z)/18:2(9Z,12Z)/20:4(8Z,11Z,14Z,17Z)) (PMID 22342675); TG(18:3(6Z,9Z,12Z)/18:2(9Z,12Z)/20:5(5Z,8Z,11Z,14Z,17Z)) (PMID 22342675); TG(18:3(6Z,9Z,12Z)/18:2(9Z,12Z)/22:5(7Z,10Z,13Z,16Z,19Z)) (PMID 22342675); TG(18:3(6Z,9Z,12Z)/18:2(9Z,12Z)/22:6(4Z,7Z,10Z,13Z,16Z,19Z)) (PMID 22342675); TG(18:3(6Z,9Z,12Z)/18:2(9Z,12Z)/O-18:0) (PMID 22342675); TG(18:3(6Z,9Z,12Z)/18:3(6Z,9Z,12Z)/18:3(6Z,9Z,12Z)) (PMID 22342675); TG(18:3(6Z,9Z,12Z)/18:3(6Z,9Z,12Z)/20:2n6) (PMID 22342675); TG(18:3(6Z,9Z,12Z)/18:3(6Z,9Z,12Z)/20:3n6) (PMID 22342675); TG(18:3(6Z,9Z,12Z)/18:3(6Z,9Z,12Z)/20:4(5Z,8Z,11Z,14Z)) (PMID 22342675); TG(18:3(6Z,9Z,12Z)/18:3(6Z,9Z,12Z)/22:2(13Z,16Z)) (PMID 22342675); TG(18:3(6Z,9Z,12Z)/18:3(6Z,9Z,12Z)/22:4(7Z,10Z,13Z,16Z)) (PMID 22342675); TG(18:3(6Z,9Z,12Z)/18:3(6Z,9Z,12Z)/22:5(4Z,7Z,10Z,13Z,16Z)) (PMID 22342675); TG(18:3(6Z,9Z,12Z)/18:3(6Z,9Z,12Z)/18:3(9Z,12Z,15Z)) (PMID 22342675); TG(18:3(6Z,9Z,12Z)/18:3(6Z,9Z,12Z)/18:4(6Z,9Z,12Z,15Z)) (PMID 22342675); TG(18:3(6Z,9Z,12Z)/18:3(6Z,9Z,12Z)/20:4(8Z,11Z,14Z,17Z)) (PMID 22342675); TG(18:3(6Z,9Z,12Z)/18:3(6Z,9Z,12Z)/20:5(5Z,8Z,11Z,14Z,17Z)) (PMID 22342675); TG(18:3(6Z,9Z,12Z)/18:3(6Z,9Z,12Z)/22:5(7Z,10Z,13Z,16Z,19Z)) (PMID 22342675); TG(18:3(6Z,9Z,12Z)/18:3(6Z,9Z,12Z)/22:6(4Z,7Z,10Z,13Z,16Z,19Z)) (PMID 22342675); TG(18:3(6Z,9Z,12Z)/18:3(6Z,9Z,12Z)/O-18:0) (PMID 22342675); TG(18:3(6Z,9Z,12Z)/20:2n6/18:3(6Z,9Z,12Z)) (PMID 22342675); TG(18:3(6Z,9Z,12Z)/20:2n6/20:2n6) (PMID 22342675); TG(18:3(6Z,9Z,12Z)/20:2n6/20:3n6) (PMID 22342675); TG(18:3(6Z,9Z,12Z)/20:2n6/20:4(5Z,8Z,11Z,14Z)) (PMID 22342675); TG(18:3(6Z,9Z,12Z)/20:2n6/22:2(13Z,16Z)) (PMID 22342675); TG(18:3(6Z,9Z,12Z)/20:2n6/22:4(7Z,10Z,13Z,16Z)) (PMID 22342675); TG(18:3(6Z,9Z,12Z)/20:2n6/22:5(4Z,7Z,10Z,13Z,16Z)) (PMID 22342675); TG(18:3(6Z,9Z,12Z)/20:2n6/18:3(9Z,12Z,15Z)) (PMID 22342675); TG(18:3(6Z,9Z,12Z)/20:2n6/18:4(6Z,9Z,12Z,15Z)) (PMID 22342675); TG(18:3(6Z,9Z,12Z)/20:2n6/20:4(8Z,11Z,14Z,17Z)) (PMID 22342675); TG(18:3(6Z,9Z,12Z)/20:2n6/20:5(5Z,8Z,11Z,14Z,17Z)) (PMID 22342675); TG(18:3(6Z,9Z,12Z)/20:2n6/22:5(7Z,10Z,13Z,16Z,19Z)) (PMID 22342675); TG(18:3(6Z,9Z,12Z)/20:2n6/22:6(4Z,7Z,10Z,13Z,16Z,19Z)) (PMID 22342675); TG(18:3(6Z,9Z,12Z)/20:2n6/O-18:0) (PMID 22342675); TG(18:3(6Z,9Z,12Z)/20:3n6/18:3(6Z,9Z,12Z)) (PMID 22342675); TG(18:3(6Z,9Z,12Z)/20:3n6/20:2n6) (PMID 22342675); TG(18:3(6Z,9Z,12Z)/20:3n6/20:3n6) (PMID 22342675); TG(18:3(6Z,9Z,12Z)/20:3n6/20:4(5Z,8Z,11Z,14Z)) (PMID 22342675); TG(18:3(6Z,9Z,12Z)/20:3n6/22:2(13Z,16Z)) (PMID 22342675); TG(18:3(6Z,9Z,12Z)/20:3n6/22:4(7Z,10Z,13Z,16Z)) (PMID 22342675); TG(18:3(6Z,9Z,12Z)/20:3n6/22:5(4Z,7Z,10Z,13Z,16Z)) (PMID 22342675); TG(18:3(6Z,9Z,12Z)/20:3n6/18:3(9Z,12Z,15Z)) (PMID 22342675); TG(18:3(6Z,9Z,12Z)/20:3n6/18:4(6Z,9Z,12Z,15Z)) (PMID 22342675); TG(18:3(6Z,9Z,12Z)/20:3n6/20:4(8Z,11Z,14Z,17Z)) (PMID 22342675); TG(18:3(6Z,9Z,12Z)/20:3n6/20:5(5Z,8Z,11Z,14Z,17Z)) (PMID 22342675); TG(18:3(6Z,9Z,12Z)/20:3n6/22:5(7Z,10Z,13Z,16Z,19Z)) (PMID 22342675); TG(18:3(6Z,9Z,12Z)/20:3n6/22:6(4Z,7Z,10Z,13Z,16Z,19Z)) (PMID 22342675); TG(18:3(6Z,9Z,12Z)/20:3n6/O-18:0) (PMID 22342675); TG(18:3(6Z,9Z,12Z)/20:4(5Z,8Z,11Z,14Z)/18:3(6Z,9Z,12Z)) (PMID 22342675); TG(18:3(6Z,9Z,12Z)/20:4(5Z,8Z,11Z,14Z)/20:2n6) (PMID 22342675); TG(18:3(6Z,9Z,12Z)/20:4(5Z,8Z,11Z,14Z)/20:3n6) (PMID 22342675); TG(18:3(6Z,9Z,12Z)/20:4(5Z,8Z,11Z,14Z)/20:4(5Z,8Z,11Z,14Z)) (PMID 22342675); TG(18:3(6Z,9Z,12Z)/20:4(5Z,8Z,11Z,14Z)/22:2(13Z,16Z)) (PMID 22342675); TG(18:3(6Z,9Z,12Z)/20:4(5Z,8Z,11Z,14Z)/22:4(7Z,10Z,13Z,16Z)) (PMID 22342675); TG(18:3(6Z,9Z,12Z)/20:4(5Z,8Z,11Z,14Z)/22:5(4Z,7Z,10Z,13Z,16Z)) (PMID 22342675); TG(18:3(6Z,9Z,12Z)/20:4(5Z,8Z,11Z,14Z)/18:3(9Z,12Z,15Z)) (PMID 22342675); TG(18:3(6Z,9Z,12Z)/20:4(5Z,8Z,11Z,14Z)/18:4(6Z,9Z,12Z,15Z)) (PMID 22342675); TG(18:3(6Z,9Z,12Z)/20:4(5Z,8Z,11Z,14Z)/20:4(8Z,11Z,14Z,17Z)) (PMID 22342675); TG(18:3(6Z,9Z,12Z)/20:4(5Z,8Z,11Z,14Z)/20:5(5Z,8Z,11Z,14Z,17Z)) (PMID 22342675); TG(18:3(6Z,9Z,12Z)/20:4(5Z,8Z,11Z,14Z)/22:5(7Z,10Z,13Z,16Z,19Z)) (PMID 22342675); TG(18:3(6Z,9Z,12Z)/20:4(5Z,8Z,11Z,14Z)/22:6(4Z,7Z,10Z,13Z,16Z,19Z)) (PMID 22342675); TG(18:3(6Z,9Z,12Z)/20:4(5Z,8Z,11Z,14Z)/O-18:0) (PMID 22342675); TG(18:3(6Z,9Z,12Z)/22:2(13Z,16Z)/18:3(6Z,9Z,12Z)) (PMID 22342675); TG(18:3(6Z,9Z,12Z)/22:2(13Z,16Z)/20:2n6) (PMID 22342675); TG(18:3(6Z,9Z,12Z)/22:2(13Z,16Z)/20:3n6) (PMID 22342675); TG(18:3(6Z,9Z,12Z)/22:2(13Z,16Z)/20:4(5Z,8Z,11Z,14Z)) (PMID 22342675); TG(18:3(6Z,9Z,12Z)/22:2(13Z,16Z)/22:2(13Z,16Z)) (PMID 22342675); TG(18:3(6Z,9Z,12Z)/22:2(13Z,16Z)/22:4(7Z,10Z,13Z,16Z)) (PMID 22342675); TG(18:3(6Z,9Z,12Z)/22:2(13Z,16Z)/22:5(4Z,7Z,10Z,13Z,16Z)) (PMID 22342675); TG(18:3(6Z,9Z,12Z)/22:2(13Z,16Z)/18:3(9Z,12Z,15Z)) (PMID 22342675); TG(18:3(6Z,9Z,12Z)/22:2(13Z,16Z)/18:4(6Z,9Z,12Z,15Z)) (PMID 22342675); TG(18:3(6Z,9Z,12Z)/22:2(13Z,16Z)/20:4(8Z,11Z,14Z,17Z)) (PMID 22342675); TG(18:3(6Z,9Z,12Z)/22:2(13Z,16Z)/20:5(5Z,8Z,11Z,14Z,17Z)) (PMID 22342675); TG(18:3(6Z,9Z,12Z)/22:2(13Z,16Z)/22:5(7Z,10Z,13Z,16Z,19Z)) (PMID 22342675)

Protein: Apolipoprotein B-100 (gene APOB, UniProt P04114, HMDBP02081, locus 2p24-p23); also called Apo B-100, Apo B-48, Apolipoprotein B-48 (part 27 of 36)